One subsystem of AGORA2 Enterococcus faecalis Com1, a genome-scale metabolic model of Enterococcus faecalis Com1, version 2.01: 5 reactions and 5 genes.

reaction | equation | compartment | EC | gene rule | PMID
Hydroxymethylglutaryl CoA synthase | CoA + H+ + Hydroxymethylglutaryl-CoA <=> Acetoacetyl-CoA + Acetyl-CoA + H2O | cytosol | 2.3.3.10 | UO1_RS10555 | -
Mevalonate Kinase (ATP) Cytosol | ATP + (R)-mevalonate => (R)-5-phosphonatomevalonate(3-) + ADP + H+ | cytosol | - | UO1_RS08080 | -
Phosphomevalonate Kinase, Cytosol | (R)-5-phosphonatomevalonate(3-) + ATP => (R)-5-Diphosphomevalonate + ADP | cytosol | - | UO1_RS08070 | -
Diphosphomevalonate Decarboxylase, Cytosol | (R)-5-Diphosphomevalonate + ATP => ADP + CO2 + Isopentenyl diphosphate + phosphate | cytosol | - | UO1_RS08075 | -
Isopentenyl-Diphosphate D-Isomerase | Isopentenyl diphosphate <=> Dimethylallyl diphosphate | cytosol | 5.3.3.2 | UO1_RS08065 | -

Subsystem: Squalene and cholesterol synthesis